Glycolysis / Gluconeogenesis - Borreliella burgdorferi CA382
KEGG pathway bbur00010
Organism: Borreliella burgdorferi CA382 (Prokaryotes > Bacteria > Spirochaetota > Borreliella)
Genes are placed on KEGG's reference pathway by orthology. The organism may not use every step.
Class: Metabolism > Carbohydrate metabolism

Glycolysis is the process of converting glucose into pyruvate and generating small amounts of ATP (energy) and NADH (reducing power). It is a central pathway that produces important precursor metabolites: six-carbon compounds of glucose-6P and fructose-6P and three-carbon compounds of glycerone-P, glyceraldehyde-3P, glycerate-3P, phosphoenolpyruvate, and pyruvate. Acetyl-CoA, another important precursor metabolite, is produced by oxidative decarboxylation of pyruvate. When the enzyme genes of this pathway are examined in completely sequenced genomes, the reaction steps of three-carbon compounds from glycerone-P to pyruvate form a conserved core module, which is found in almost all organisms and which sometimes contains operon structures in bacterial genomes. Gluconeogenesis is a synthesis pathway of glucose from noncarbohydrate precursors. It is essentially a reversal of glycolysis with minor variations of alternative paths.

## Glycolysis, core module involving three-carbon compounds (module M00002, complete in this genome)
1) Glycerone phosphate <=> D-Glyceraldehyde 3-phosphate. D-Glyceraldehyde 3-phosphate <=> Glycerone phosphate (R01015, EC 5.3.1.1). Catalysed by triosephosphate isomerase (TIM): tpiA (L144_00275).
2) D-Glyceraldehyde 3-phosphate <=> 3-Phospho-D-glyceroyl phosphate. D-Glyceraldehyde 3-phosphate + Orthophosphate + NAD+ <=> 3-Phospho-D-glyceroyl phosphate + NADH + H+ (R01061, EC 1.2.1.12). Catalysed by glyceraldehyde 3-phosphate dehydrogenase (phosphorylating): L144_00285.
3) 3-Phospho-D-glyceroyl phosphate <=> 3-Phospho-D-glycerate. ATP + 3-Phospho-D-glycerate <=> ADP + 3-Phospho-D-glyceroyl phosphate (R01512, EC 2.7.2.3). Catalysed by phosphoglycerate kinase: pgk (L144_00280).
4) 3-Phospho-D-glycerate <=> 2-Phospho-D-glycerate. 2-Phospho-D-glycerate <=> 3-Phospho-D-glycerate (R01518, EC 5.4.2.11). Catalysed by 2,3-bisphosphoglycerate-dependent phosphoglycerate mutase: gpmA (L144_03230).
5) 2-Phospho-D-glycerate <=> Phosphoenolpyruvate. 2-Phospho-D-glycerate <=> Phosphoenolpyruvate + H2O (R00658, EC 4.2.1.11). Catalysed by enolase 1/2/3: eno (L144_01655).
6) Phosphoenolpyruvate => Pyruvate. ATP + Pyruvate <=> ADP + Phosphoenolpyruvate (R00200, EC 2.7.1.40). Catalysed by pyruvate kinase: L144_01710.

## Glycolysis (Embden-Meyerhof pathway), glucose => pyruvate (module M00001, partly present)
1) alpha-D-Glucose => alpha-D-Glucose 6-phosphate. Reaction R01786 or R02189 or R09085. No gene is listed for this step.
2) alpha-D-Glucose 6-phosphate <=> D-Fructose 6-phosphate (R13199, EC 5.3.1.9). Catalysed by glucose-6-phosphate isomerase: pgi (L144_03595).
3) D-Fructose 6-phosphate => D-Fructose 1,6-bisphosphate. ATP + D-Fructose 6-phosphate <=> ADP + D-Fructose 1,6-bisphosphate (R00756, EC 2.7.1.11). Catalysed by 6-phosphofructokinase 1: L144_03575.
4) D-Fructose 1,6-bisphosphate <=> Glycerone phosphate + D-Glyceraldehyde 3-phosphate (R01068, EC 4.1.2.13). Catalysed by fructose-bisphosphate aldolase, class II: L144_02170.
5) Glycerone phosphate <=> D-Glyceraldehyde 3-phosphate. Reaction R01015 (tpiA), as in step 1 of module M00002.
6) D-Glyceraldehyde 3-phosphate <=> 3-Phospho-D-glyceroyl phosphate. Reaction R01061 (L144_00285), as in step 2 of module M00002.
7) 3-Phospho-D-glyceroyl phosphate <=> 3-Phospho-D-glycerate. Reaction R01512 (pgk), as in step 3 of module M00002.
8) 3-Phospho-D-glycerate <=> 2-Phospho-D-glycerate. Reaction R01518 (gpmA), as in step 4 of module M00002.
9) 2-Phospho-D-glycerate <=> Phosphoenolpyruvate. Reaction R00658 (eno), as in step 5 of module M00002.
10) Phosphoenolpyruvate => Pyruvate. Reaction R00200 (L144_01710), as in step 6 of module M00002.

## Further reactions
alpha-D-Glucose 6-phosphate <=> beta-D-Glucose 6-phosphate (R02739, EC 5.3.1.9). Catalysed by glucose-6-phosphate isomerase: pgi.
alpha-D-Glucose 6-phosphate <=> beta-D-Fructose 6-phosphate (R02740, EC 5.3.1.9). Catalysed by glucose-6-phosphate isomerase: pgi.
D-Fructose 6-phosphate <=> D-Fructose 1,6-bisphosphate. Diphosphate + D-Fructose 6-phosphate <=> Orthophosphate + D-Fructose 1,6-bisphosphate (R00764, EC 2.7.1.90). Catalysed by diphosphate-dependent phosphofructokinase: L144_00105.
(S)-Lactate <=> Pyruvate. (S)-Lactate + NAD+ <=> Pyruvate + NADH + H+ (R00703, EC 1.1.1.27). Catalysed by L-lactate dehydrogenase: L144_00435.
D-Glucose 1-phosphate <=> alpha-D-Glucose 6-phosphate (R00959, EC 5.4.2.2). Catalysed by phosphoglucomutase: L144_00025.
D-Glucose => alpha-D-Glucose 6-phosphate. Protein N(pi)-phospho-L-histidine + D-Glucose <=> Protein histidine + alpha-D-Glucose 6-phosphate (R02738, EC 2.7.1.199). Catalysed by sugar PTS system EIIA component: L144_02735; maltose/glucose PTS system EIICB component: L144_03165, L144_00580.
Salicin => Salicin 6-phosphate. Protein N(pi)-phospho-L-histidine + Salicin <=> Protein histidine + Salicin 6-phosphate (R04394, EC 2.7.1.-). Catalysed by sugar PTS system EIIA component: L144_02735.
Arbutin => Arbutin 6-phosphate. Protein N(pi)-phospho-L-histidine + Arbutin <=> Protein histidine + Arbutin 6-phosphate (R05132, EC 2.7.1.-). Catalysed by sugar PTS system EIIA component: L144_02735.

## Modules complete in this genome
Glycolysis, core module involving three-carbon compounds (M00002)
